One subsystem of AGORA2 Staphylococcus aureus M1010, a genome-scale metabolic model of Staphylococcus aureus M1010, version 2.01: 17 reactions and 16 genes.

- ATP + 5-Phospho-alpha-D-ribose 1-diphosphate => Diphosphate + 1-(5-Phosphoribosyl)-ATP in the cytosol. ATP phosphoribosyltransferase (EC 2.4.2.17), encoded by 1158708.3.2150_2.peg.
- H2O + 1-(5-Phosphoribosyl)-ATP => H+ + Diphosphate + 1-(5-Phosphoribosyl)-AMP in the cytosol. phosphoribosyl-ATP pyrophosphatase (EC 3.6.1.31), encoded by 1158708.3.2142_5_4.peg.
- H2O + 1-(5-Phosphoribosyl)-AMP => 1-(5-Phosphoribosyl)-5-[(5-phosphoribosylamino)methylideneamino]imidazole-4-carboxamide in the cytosol. phosphoribosyl-AMP cyclohydrolase (EC 3.5.4.19), encoded by 1158708.3.2142_5_4.peg.
- 1-(5-Phosphoribosyl)-5-[(5-phosphoribosylamino)methylideneamino]imidazole-4-carboxamide <=> 5-[(5-phospho-1-deoxyribulos-1-ylamino)methylideneamino]-1-(5-phosphoribosyl)imidazole-4-carboxamide in the cytosol. 1-(5-phosphoribosyl)-5-[(5-phosphoribosylamino)methylideneamino)imidazole-4-carboxamide isomerase (EC 5.3.1.16), encoded by 1158708.3.2144_6.peg.
- L-glutamine + 5-[(5-phospho-1-deoxyribulos-1-ylamino)methylideneamino]-1-(5-phosphoribosyl)imidazole-4-carboxamide => 5-Amino-1-(5-Phospho-D-ribosyl)imidazole-4-carboxamide + D-erythro-1-(Imidazol-4-yl)glycerol 3-phosphate + L-glutamate + H+ in the cytosol. Imidazole-glycerol-3-phosphate synthase (EC 2.4.2.-), encoded by 1158708.3.2145_7.peg.
- D-erythro-1-(Imidazol-4-yl)glycerol 3-phosphate => H2O + 3-(Imidazol-4-yl)-2-oxopropyl phosphate in the cytosol. imidazoleglycerol-phosphate dehydratase (EC 4.2.1.19), encoded by 1158708.3.2146_8.peg.
- 2-Oxoglutarate + L-Histidinol phosphate <=> L-glutamate + 3-(Imidazol-4-yl)-2-oxopropyl phosphate in the cytosol. Histidinol-phosphate aminotransferase (EC 2.6.1.9), encoded by U53_RS14845 and U53_RS05065.
- H2O + L-Histidinol phosphate => L-Histidinol + phosphate in the cytosol. histidinol-phosphatase (EC 3.1.3.15), no gene assigned.
- H2O + L-Histidinol + 2 NAD+ => 3 H+ + L-histidine + 2 NADH in the cytosol. histidinol dehydrogenase (EC 1.1.1.23), encoded by 1158708.3.2148_15.peg.
- L-histidine => Ammonium + Urocanate in the cytosol. Histidase (EC 4.3.1.3), encoded by U53_RS15060.
- H2O + Urocanate => 4-Imidazolone-5-propanoate in the cytosol. Urocanase (EC 4.2.1.49), encoded by U53_RS13145.
- 4-Imidazolone-5-propanoate + H2O => N-Formimidoyl-L-glutamate + H+ in the cytosol. Imidazolonepropionase (EC 3.5.2.7), encoded by U53_RS13140.
- N-Formimidoyl-L-glutamate + H2O + H+ => Formamide + L-glutamate in the cytosol. formimidoylglutamase (EC 3.5.3.8), encoded by U53_RS13160.
- L-Histidinol + NAD+ <=> H+ + L-Histidinal + NADH in the cytosol. L-histidinol:NAD+ oxidoreductase, encoded by U53_RS14850.
- H2O + L-Histidinal + NAD+ => 2 H+ + L-histidine + NADH in the cytosol. L-histidinal:NAD+ oxidoreductase, encoded by U53_RS14850.
- H2O + imidazole-4-acetaldehyde + NAD+ => 2 H+ + imidazol-4-ylacetate + NADH in the cytosol. Imidazole Acetaldeyde Dehydrogenase (EC 1.2.1.3), encoded by U53_RS11220 or U53_RS12120.
- H2O + Indole-3-acetamide => indole-3-acetate + Ammonium in the cytosol. iad[c] amidohydrolase (EC 3.5.1.4), encoded by U53_RS11660.

Genes: 1158708.3.2150_2.peg, U53_RS13160, U53_RS15060, 1158708.3.2148_15.peg, U53_RS14850, U53_RS14845, U53_RS05065, 1158708.3.2145_7.peg, 1158708.3.2146_8.peg, U53_RS11220, U53_RS12120, U53_RS11660, U53_RS13140, 1158708.3.2142_5_4.peg, 1158708.3.2144_6.peg, U53_RS13145

Subsystem: Histidine metabolism